One subsystem of PlantCoreMetabolism v1.3.0 (NAMlab/PlantEd), a genome-scale metabolic model of an organism or community that the file does not name: 9 reactions.

1. ORNITHINE-GLU-AMINOTRANSFORASE-RXN:Ornithine--oxo-acid aminotransferase, EC 2.6.1.13
   2-KETOGLUTARATE + L-ORNITHINE <-> L GLUTAMATE GAMMA SEMIALDEHYDE + GLT  (mitochondrion)

2. SPONTPRO-RXN:NIL
   L GLUTAMATE GAMMA SEMIALDEHYDE <-> H+ + L-DELTA-PYRROLINE_5-CARBOXYLATE + H2O  (mitochondrion)

3. SPONTPRO-RXN:NIL
   L-GLUTAMATE-GAMMA-SEMIALDEHYDE_c <-> L-DELTA1-PYRROLINE-5-CARBOXYLATE_c + H2O  (cytoplasm)

4. ORNITHINE-GLU-AMINOTRANSFORASE-RXN:Ornithine--oxo-acid aminotransferase, EC 2.6.1.13
   L-ORNITHINE + 2-KETOGLUTARATE <-> L GLUTAMATE GAMMA SEMIALDEHYDE + GLT  (mitochondrion)

5. SPONTPRO-RXN:NIL
   L GLUTAMATE GAMMA SEMIALDEHYDE <-> H+ + L-DELTA-PYRROLINE_5-CARBOXYLATE + H2O  (mitochondrion)

6. SPONTPRO-RXN:NIL
   L-GLUTAMATE-GAMMA-SEMIALDEHYDE_c <-> L-DELTA1-PYRROLINE-5-CARBOXYLATE_c + H2O  (cytoplasm)

7. ORNITHINE-GLU-AMINOTRANSFORASE-RXN:Ornithine--oxo-acid aminotransferase, EC 2.6.1.13
   L-ORNITHINE + 2-KETOGLUTARATE <-> L GLUTAMATE GAMMA SEMIALDEHYDE + GLT  (mitochondrion)

8. SPONTPRO-RXN:NIL
   L GLUTAMATE GAMMA SEMIALDEHYDE <-> H+ + L-DELTA-PYRROLINE_5-CARBOXYLATE + H2O  (mitochondrion)

9. SPONTPRO-RXN:NIL
   L-GLUTAMATE-GAMMA-SEMIALDEHYDE_c <-> L-DELTA1-PYRROLINE-5-CARBOXYLATE_c + H2O  (cytoplasm)

Subsystem: argininedegradationI(arginasepathway)